Vitamin B2 metabolism in Staphylococcus aureus 3957
Subsystem of AGORA2 Staphylococcus aureus 3957, a genome-scale metabolic model of Staphylococcus aureus 3957, version 2.01. It holds 14 reactions and 13 genes.

reaction | equation | compartment | EC | gene rule | PMID
DB4PS: 3,4-Dihydroxy-2-butanone-4-phosphate synthase | D-ribulose 5-phosphate(2-) -> 3,4-dihydroxy-2-butanone 4-phosphate + Formate + H+ | cytosol | 4.1.99.12 | 1278071.4.760_6.peg | -
RBFSa: riboflavin synthase | 4-(1-D-Ribitylamino)-5-aminouracil + 3,4-dihydroxy-2-butanone 4-phosphate -> 6,7-Dimethyl-8-(1-D-ribityl)lumazine + 2 H2O + phosphate | cytosol | 2.5.1.9 | 1278071.4.759_8.peg | -
RBFSb: riboflavin synthase | 2 6,7-Dimethyl-8-(1-D-ribityl)lumazine -> 4-(1-D-Ribitylamino)-5-aminouracil + Riboflavin | cytosol | 2.5.1.9 | 1278071.4.761_10.peg | -
RBFK: Riboflavin Kinase | ATP + Riboflavin -> ADP + FMN + H+ | cytosol | 2.7.1.26 | 1278071.4.1896_19_17.peg | -
FMNAT: FMN Adenylyltransferase | ATP + FMN + H+ -> FAD + Diphosphate | cytosol | 2.7.7.2 | 1278071.4.1896_19_17.peg | -
FMNRx: FMN reductase | FMN + H+ + NADH -> Reduced FMN + NAD+ | cytosol | 1.5.1.29 | G348_RS0113285 | -
DHPPDA2: diaminohydroxyphosphoribosylaminopryrimidine deaminase (25drapp) | 2,5-Diamino-6-(ribosylamino)-4-(3H)-pyrimidinone 5-phosphate + H2O + H+ -> 5-Amino-6-(5-phosphoribosylamino)uracil + Ammonium | cytosol | 3.5.4.26 | 1278071.4.762_2_5.peg | -
APRAUR: 5-amino-6-(5-phosphoribosylamino)uracil reductase | 5-Amino-6-(5-phosphoribosylamino)uracil + H+ + NADPH -> 5-Amino-6-(5-phosphoribitylamino)uracil + NADP+ | cytosol | 1.1.1.193 | 1278071.4.762_2_5.peg | -
PMDPHT: pyrimidine phosphatase | 5-Amino-6-(5-phosphoribitylamino)uracil + H2O -> 4-(1-D-Ribitylamino)-5-aminouracil + phosphate | cytosol | 3.1.3.- | 1278071.4.1543.peg | -
FERO: Ferroxidase | 4 Fe2+ + 4 H+ + O2 -> 4 Fe3+ + 2 H2O | cytosol | 1.16.3.1 | G348_RS0102045 | -
GTPCII: GTP cyclohydrolase II | GTP + 3 H2O -> 2,5-Diamino-6-hydroxy-4-(5-phosphoribosylamino)-pyrimidine + Formate + 2 H+ + Diphosphate | cytosol | 3.5.4.25 | 1278071.4.760_6.peg | -
DHPPDA: diaminohydroxyphosphoribosylaminopyrimidine deaminase | 2,5-Diamino-6-hydroxy-4-(5-phosphoribosylamino)-pyrimidine + H2O + H+ -> 5-Amino-6-(5-phosphoribosylamino)uracil + Ammonium | cytosol | 3.5.4.26 | G348_RS0104215 and G348_RS0104215 | -
GTPDPK: GTP diphosphokinase | ATP + GTP -> AMP + Guanosine 3-diphosphate 5-triphosphate + H+ | cytosol | 2.7.6.5 | G348_RS0102615 or (G348_RS0108655 or G348_RS0106370) | -
NTD5_a: 5-Nucleotidase (dTMP) | H2O + NMN -> phosphate + N-Ribosylnicotinamide | cytosol | 3.1.3.35, 3.1.3.5, 3.1.3.89 | G348_RS0100415 | -